Pathway: Metabolic pathways - Pteropus alecto (black flying fox) (part 3 of 14)
KEGG pathway pale01100
Organism: Pteropus alecto (black flying fox) (Eukaryotes > Animals > Mammals > Chiroptera)
Genes are placed on KEGG's reference pathway by orthology. The organism may not use every step.

[N-glycan biosynthesis, complex type (module M00075, complete in this genome)]
(4) From the product of step 2: (GlcNAc)4 (Man)3 (Asn)1 <=> (GlcNAc)5 (Man)3 (Asn)1. UDP-N-acetyl-D-glucosamine + G00015 <=> UDP + G00020 (R05987, EC 2.4.1.145). Catalysed by alpha-1,3-mannosylglycoprotein beta-1,4-N-acetylglucosaminyltransferase A/B: MGAT4A (102882798), MGAT4D (102891025), MGAT4B (102891973).
(5) (GlcNAc)5 (Man)3 (Asn)1 <=> (GlcNAc)6 (Man)3 (Asn)1. UDP-N-acetyl-D-glucosamine + G00020 <=> UDP + G00021 (R05991, EC 2.4.1.155). Catalysed by alpha-1,3(6)-mannosylglycoprotein beta-1,6-N-acetyl-glucosaminyltransferase: MGAT5 (102884190); mannosyl alpha-1,6-glycoprotein beta-1,6-N-acetyl-glucosaminyltransferase, isozyme B: MGAT5B (102890069).
(6) (GlcNAc)6 (Man)3 (Asn)1 <=> (GlcNAc)7 (Man)3 (Asn)1. UDP-N-acetyl-D-glucosamine + G00021 <=> UDP + G00022 (R05992, EC 2.4.1.201). Catalysed by alpha-1,3-mannosylglycoprotein beta-1,4-N-acetylglucosaminyltransferase C: MGAT4C (102882602).
(7) From the product of step 2: (GlcNAc)4 (Man)3 (Asn)1 <=> Core fucose. GDP-L-fucose + G00015 <=> GDP + Core fucose (R05988, EC 2.4.1.68). Catalysed by glycoprotein 6-alpha-L-fucosyltransferase: FUT8 (102882725).
(8) Core fucose <=> (Gal)2 (GlcNAc)4 (LFuc)1 (Man)3 (Asn)1. 2 UDP-D-galactose + Core fucose <=> 2 UDP + G00017 (R05989, EC 2.4.1.38). Catalysed by beta-1,4-galactosyltransferase 1: B4GALT1 (102878748); beta-1,4-galactosyltransferase 2: B4GALT2 (102884318); beta-1,4-galactosyltransferase 3: B4GALT3 (102897413).
(9) (Gal)2 (GlcNAc)4 (LFuc)1 (Man)3 (Asn)1 <=> DS 3. 2 CMP-N-acetylneuraminate + G00017 <=> 2 CMP + DS 3 (R05990, EC 2.4.3.1). Catalysed by beta-galactoside alpha-2,6-sialyltransferase (sialyltransferase 1): ST6GAL1 (102886717).

[Adenine ribonucleotide degradation, AMP => Urate (module M00958, complete in this genome)]
(1) AMP <=> IMP. AMP + H2O <=> IMP + Ammonia (R00181, EC 3.5.4.6). Catalysed by AMP deaminase: AMPD1 (102885114), AMPD3 (102886544), AMPD2 (102893444).
(2) IMP <=> Inosine. IMP + H2O <=> Inosine + Orthophosphate (R01126, EC 3.1.3.5). Catalysed by 5'-nucleotidase: NT5C1B (102879646), NT5C (102880010), NT5C2 (102890763), NT5M (102892084), NT5C1A (102895705); 5'-nucleotidase: NT5E (102881626).
(3) From the substrate of step 1: AMP <=> Adenosine. AMP + H2O <=> Adenosine + Orthophosphate (R00183, EC 3.1.3.5). Catalysed by 5'-nucleotidase: NT5C1B, NT5C, NT5C2, NT5M, NT5C1A; 5'-nucleotidase: NT5E.
(4) Adenosine <=> Inosine. Adenosine + H2O <=> Inosine + Ammonia (R01560, EC 3.5.4.4). Catalysed by adenosine deaminase: ADA (102879446); purine-nucleoside/S-methyl-5'-thioadenosine phosphorylase / adenosine deaminase: LACC1; adenosine deaminase CECR1: ADA2 (102886122).
(5) Inosine <=> Hypoxanthine. Inosine + Orthophosphate <=> Hypoxanthine + alpha-D-Ribose 1-phosphate (R01863, EC 2.4.2.1). Catalysed by purine-nucleoside phosphorylase: PNP (102898706); purine-nucleoside/S-methyl-5'-thioadenosine phosphorylase / adenosine deaminase: LACC1.
(6) Hypoxanthine <=> Xanthine. Hypoxanthine + NAD+ + H2O <=> Xanthine + NADH + H+ (R01768, EC 1.17.1.4). Catalysed by xanthine dehydrogenase/oxidase: XDH (102884734). Alternatively: Hypoxanthine + Oxygen + H2O <=> Xanthine + Hydrogen peroxide (R01769, EC 1.17.3.2). Catalysed by xanthine dehydrogenase/oxidase: XDH.
(7) Xanthine <=> Urate. Xanthine + NAD+ + H2O <=> Urate + NADH + H+ (R02103, EC 1.17.1.4). Catalysed by xanthine dehydrogenase/oxidase: XDH. Alternatively: Xanthine + H2O + Oxygen <=> Urate + Hydrogen peroxide (R02107, EC 1.17.3.2). Catalysed by xanthine dehydrogenase/oxidase: XDH.

[Deoxyribonucleotide biosynthesis, ADP/GDP/CDP/UDP => dATP/dGTP/dCTP/dUTP (module M00053, complete in this genome)]
(1) ADP <=> dADP. dADP + Thioredoxin disulfide + H2O <=> Thioredoxin + ADP (R02017, EC 1.17.4.1). Catalysed by ribonucleoside-diphosphate reductase subunit M1: RRM1 (102879969); ribonucleoside-diphosphate reductase subunit M2: RRM2B (102895346), 102895581, RRM2 (112469018).
(2) dADP <=> dATP. ATP + dADP <=> ADP + dATP (R01137, EC 2.7.4.6). Catalysed by nucleoside-diphosphate kinase: NME4 (102877994), NME6 (102883961), NME3 (102886749), NME7 (102888237), 102888630, 102895293; adenylate/nucleoside-diphosphate kinase: AK9 (102892897).
(3) New starting compound: GDP <=> dGDP. dGDP + Thioredoxin disulfide + H2O <=> GDP + Thioredoxin (R02019, EC 1.17.4.1). Catalysed by ribonucleoside-diphosphate reductase subunit M1: RRM1; ribonucleoside-diphosphate reductase subunit M2: RRM2B, 102895581, RRM2.
(4) dGDP <=> dGTP. ATP + dGDP <=> ADP + dGTP (R01857, EC 2.7.4.6). Catalysed by nucleoside-diphosphate kinase: NME4, NME6, NME3, NME7, 102888630, 102895293; adenylate/nucleoside-diphosphate kinase: AK9.
(5) New starting compound: CDP <=> dCDP. dCDP + Thioredoxin disulfide + H2O <=> Thioredoxin + CDP (R02024, EC 1.17.4.1). Catalysed by ribonucleoside-diphosphate reductase subunit M1: RRM1; ribonucleoside-diphosphate reductase subunit M2: RRM2B, 102895581, RRM2.
(6) dCDP <=> dCTP. ATP + dCDP <=> ADP + dCTP (R02326, EC 2.7.4.6). Catalysed by nucleoside-diphosphate kinase: NME4, NME6, NME3, NME7, 102888630, 102895293; adenylate/nucleoside-diphosphate kinase: AK9.
(7) New starting compound: UDP <=> dUDP. dUDP + Thioredoxin disulfide + H2O <=> Thioredoxin + UDP (R02018, EC 1.17.4.1). Catalysed by ribonucleoside-diphosphate reductase subunit M1: RRM1; ribonucleoside-diphosphate reductase subunit M2: RRM2B, 102895581, RRM2.
(8) dUDP <=> dUTP. ATP + dUDP <=> ADP + dUTP (R02331, EC 2.7.4.6). Catalysed by nucleoside-diphosphate kinase: NME4, NME6, NME3, NME7, 102888630, 102895293; adenylate/nucleoside-diphosphate kinase: AK9.

[Glucuronate pathway (uronate pathway) (module M00014, complete in this genome)]
(1) UDP-glucose <=> UDP-glucuronate. UDP-glucose + H2O + 2 NAD+ <=> UDP-glucuronate + 2 NADH + 2 H+ (R00286, EC 1.1.1.22). Catalysed by UDPglucose 6-dehydrogenase: UGDH (102879613).
(2) UDP-glucuronate <=> beta-D-Glucuronoside. UDP-glucuronate + ROH <=> UDP + beta-D-Glucuronoside (R01383, EC 2.4.1.17). Catalysed by glucuronosyltransferase: 102877913, 102878162, 102884969, 102885711, 102898696.
(3) beta-D-Glucuronoside <=> D-Glucuronate. H2O + beta-D-Glucuronoside <=> D-Glucuronate + Alcohol (R01478, EC 3.2.1.31). Catalysed by beta-glucuronidase: GUSB (102881048); klotho: KL (102879667).
(4) D-Glucuronate <=> L-Gulonate. L-Gulonate + NADP+ <=> D-Glucuronate + NADPH + H+ (R01481, EC 1.1.1.2). Catalysed by alcohol dehydrogenase (NADP+): AKR1A1 (102889346).
(5) L-Gulonate <=> 3-Dehydro-L-gulonate. L-Gulonate + NAD+ <=> 3-Dehydro-L-gulonate + NADH + H+ (R02640, EC 1.1.1.45). Catalysed by L-gulonate 3-dehydrogenase: CRYL1 (102894030).
(6) 3-Dehydro-L-gulonate <=> L-Xylulose. Reaction R01905. No gene is listed for this step.
(7) L-Xylulose <=> Xylitol. Xylitol + NADP+ <=> L-Xylulose + NADPH + H+ (R01904, EC 1.1.1.10). Catalysed by L-xylulose reductase: DCXR (102879907).
(8) Xylitol <=> D-Xylulose. Xylitol + NAD+ <=> D-Xylulose + NADH + H+ (R01896, EC 1.1.1.14). Catalysed by L-iditol 2-dehydrogenase: SORD (102895692).
(9) D-Xylulose <=> D-Xylulose 5-phosphate. ATP + D-Xylulose <=> ADP + D-Xylulose 5-phosphate (R01639, EC 2.7.1.17). Catalysed by xylulokinase: XYLB (102891212).

[Heparan sulfate degradation (module M00078, complete in this genome)]
(1) Heparan sulfate <=> (GlcA)2 (GlcN)1 (GlcNAc)1 (LIdoA)1 (S)4. Heparan sulfate + H2O <=> Heparan sulfate + G13034 (R07811, EC 3.2.1.166, 3.2.1.-). Catalysed by heparanase: HPSE (102888805); heparanase 2: HPSE2 (102881775).
(2) (GlcA)2 (GlcN)1 (GlcNAc)1 (LIdoA)1 (S)4 <=> (GlcA)2 (GlcN)1 (GlcNAc)1 (LIdoA)1 (S)3. G13034 + H2O <=> G13035 + Sulfate (R07812, EC 3.1.6.13). Catalysed by iduronate 2-sulfatase: IDS (102893087).
(3) (GlcA)2 (GlcN)1 (GlcNAc)1 (LIdoA)1 (S)3 <=> (GlcA)2 (GlcN)1 (GlcNAc)1 (S)3. G13035 + H2O <=> G13036 + L-Iduronic acid (R07813, EC 3.2.1.76). Catalysed by L-iduronidase: IDUA (102878427).
(4) (GlcA)2 (GlcN)1 (GlcNAc)1 (S)3 <=> (GlcA)2 (GlcN)1 (GlcNAc)1 (S)2. G13036 + H2O <=> G13037 + Sulfate (R07814, EC 3.10.1.1). Catalysed by N-sulfoglucosamine sulfohydrolase: SGSH (102893583).
(5) (GlcA)2 (GlcN)1 (GlcNAc)1 (S)2 <=> (GlcA)2 (GlcNAc)2 (S)2. Acetyl-CoA + G13037 <=> CoA + G13038 (R07815, EC 2.3.1.78). Catalysed by heparan-alpha-glucosaminide N-acetyltransferase: HGSNAT (102898024).
(6) (GlcA)2 (GlcNAc)2 (S)2 <=> (GlcA)2 (GlcNAc)1 (S)2. G13038 + H2O <=> G13039 + N-Acetyl-D-glucosamine (R07816, EC 3.2.1.50). Catalysed by alpha-N-acetylglucosaminidase: NAGLU (102883189).
(7) (GlcA)2 (GlcNAc)1 (S)2 <=> (GlcA)2 (GlcNAc)1 (S)1. Reaction R07817. No gene is listed for this step.
(8) (GlcA)2 (GlcNAc)1 (S)1 <=> (GlcA)1 (GlcNAc)1 (S)1. G13040 + H2O <=> G09660 + D-Glucuronate (R07818, EC 3.2.1.31). Catalysed by beta-glucuronidase: GUSB.
(9) (GlcA)1 (GlcNAc)1 (S)1 <=> (GlcA)1 (GlcNAc)1. G09660 + H2O <=> G02632 + Sulfate (R07819, EC 3.1.6.14). Catalysed by N-acetylglucosamine-6-sulfatase: GNS (102879622).

[beta-Oxidation, peroxisome, VLCFA (module M00861, complete in this genome)]
(1) (6Z,9Z,12Z,15Z,18Z,21Z)-Tetracosahexaenoyl-CoA => (2E,6Z,9Z,12Z,15Z,18Z,21Z)-Tetracosaheptaenoyl-CoA. (6Z,9Z,12Z,15Z,18Z,21Z)-Tetracosahexaenoyl-CoA + Oxygen <=> (2E,6Z,9Z,12Z,15Z,18Z,21Z)-Tetracosaheptaenoyl-CoA + Hydrogen peroxide (R07934, EC 1.3.3.6). Catalysed by acyl-CoA oxidase: ACOX3, ACOX1.
(2) (2E,6Z,9Z,12Z,15Z,18Z,21Z)-Tetracosaheptaenoyl-CoA => (3R,6Z,9Z,12Z,15Z,18Z,21Z)-3-Hydroxytetracosahexaenoyl-CoA. (3R,6Z,9Z,12Z,15Z,18Z,21Z)-3-Hydroxytetracosahexaenoyl-CoA <=> (2E,6Z,9Z,12Z,15Z,18Z,21Z)-Tetracosaheptaenoyl-CoA + H2O (R07935, EC 4.2.1.119). Catalysed by (3R)-3-hydroxyacyl-CoA dehydrogenase / 3a,7a,12a-trihydroxy-5b-cholest-24-enoyl-CoA hydratase / enoyl-CoA hydratase 2: HSD17B4 (102887000).
(3) (3R,6Z,9Z,12Z,15Z,18Z,21Z)-3-Hydroxytetracosahexaenoyl-CoA => (6Z,9Z,12Z,15Z,18Z,21Z)-3-Oxotetracosahexaenoyl-CoA. (3R,6Z,9Z,12Z,15Z,18Z,21Z)-3-Hydroxytetracosahexaenoyl-CoA + NAD+ <=> (6Z,9Z,12Z,15Z,18Z,21Z)-3-Oxotetracosahexaenoyl-CoA + NADH + H+ (R07936, EC 1.1.1.-). Catalysed by (3R)-3-hydroxyacyl-CoA dehydrogenase / 3a,7a,12a-trihydroxy-5b-cholest-24-enoyl-CoA hydratase / enoyl-CoA hydratase 2: HSD17B4.
(4) (6Z,9Z,12Z,15Z,18Z,21Z)-3-Oxotetracosahexaenoyl-CoA => (4Z,7Z,10Z,13Z,16Z,19Z)-Docosahexaenoyl-CoA. (4Z,7Z,10Z,13Z,16Z,19Z)-Docosahexaenoyl-CoA + Acetyl-CoA <=> CoA + (6Z,9Z,12Z,15Z,18Z,21Z)-3-Oxotetracosahexaenoyl-CoA (R07937, EC 2.3.1.16, 2.3.1.176). Catalysed by acetyl-CoA acyltransferase 1: ACAA1; sterol carrier protein 2: SCP2 (102884769).
(5) New starting compound: (6Z,9Z,12Z,15Z,18Z)-Tetracosapentaenoyl-CoA => (2E,6Z,9Z,12Z,15Z,18Z)-Tetracosahexaenoyl-CoA. (6Z,9Z,12Z,15Z,18Z)-Tetracosapentaenoyl-CoA + Oxygen <=> (2E,6Z,9Z,12Z,15Z,18Z)-Tetracosahexaenoyl-CoA + Hydrogen peroxide (R07950, EC 1.3.3.6). Catalysed by acyl-CoA oxidase: ACOX3, ACOX1.
(6) (2E,6Z,9Z,12Z,15Z,18Z)-Tetracosahexaenoyl-CoA => (3R,6Z,9Z,12Z,15Z,18Z)-3-Hydroxytetracosapentaenoyl-CoA. (3R,6Z,9Z,12Z,15Z,18Z)-3-Hydroxytetracosapentaenoyl-CoA <=> (2E,6Z,9Z,12Z,15Z,18Z)-Tetracosahexaenoyl-CoA + H2O (R07951, EC 4.2.1.119). Catalysed by (3R)-3-hydroxyacyl-CoA dehydrogenase / 3a,7a,12a-trihydroxy-5b-cholest-24-enoyl-CoA hydratase / enoyl-CoA hydratase 2: HSD17B4.
(7) (3R,6Z,9Z,12Z,15Z,18Z)-3-Hydroxytetracosapentaenoyl-CoA => (6Z,9Z,12Z,15Z,18Z)-3-Oxotetracosapentaenoyl-CoA. (3R,6Z,9Z,12Z,15Z,18Z)-3-Hydroxytetracosapentaenoyl-CoA + NAD+ <=> (6Z,9Z,12Z,15Z,18Z)-3-Oxotetracosapentaenoyl-CoA + NADH + H+ (R07952, EC 1.1.1.-). Catalysed by (3R)-3-hydroxyacyl-CoA dehydrogenase / 3a,7a,12a-trihydroxy-5b-cholest-24-enoyl-CoA hydratase / enoyl-CoA hydratase 2: HSD17B4.
(8) (6Z,9Z,12Z,15Z,18Z)-3-Oxotetracosapentaenoyl-CoA => (4Z,7Z,10Z,13Z,16Z)-Docosapentaenoyl-CoA. (4Z,7Z,10Z,13Z,16Z)-Docosapentaenoyl-CoA + Acetyl-CoA <=> CoA + (6Z,9Z,12Z,15Z,18Z)-3-Oxotetracosapentaenoyl-CoA (R07953, EC 2.3.1.16, 2.3.1.176). Catalysed by acetyl-CoA acyltransferase 1: ACAA1; sterol carrier protein 2: SCP2.

[Heme biosynthesis, animals and fungi, glycine => heme (module M00868, complete in this genome)]
(1) Glycine <=> 5-Aminolevulinate. Succinyl-CoA + Glycine <=> 5-Aminolevulinate + CoA + CO2 (R00830, EC 2.3.1.37). Catalysed by 5-aminolevulinate synthase: ALAS1 (102894224), ALAS2 (102898326).
(2) 5-Aminolevulinate <=> Porphobilinogen. 2 5-Aminolevulinate <=> Porphobilinogen + 2 H2O (R00036, EC 4.2.1.24). Catalysed by porphobilinogen synthase: ALAD (102881218).
(3) Porphobilinogen <=> Hydroxymethylbilane. 4 Porphobilinogen + H2O <=> Hydroxymethylbilane + 4 Ammonia (R00084, EC 2.5.1.61). Catalysed by hydroxymethylbilane synthase: HMBS (102892760).
(4) Hydroxymethylbilane <=> Uroporphyrinogen III. Hydroxymethylbilane <=> Uroporphyrinogen III + H2O (R03165, EC 4.2.1.75). Catalysed by uroporphyrinogen-III synthase: UROS (102890162).
(5) Uroporphyrinogen III <=> Coproporphyrinogen III. Uroporphyrinogen III <=> Coproporphyrinogen III + 4 CO2 (R03197, EC 4.1.1.37). Catalysed by uroporphyrinogen decarboxylase: UROD (102888249).
(6) Coproporphyrinogen III <=> Protoporphyrinogen IX. Coproporphyrinogen III + Oxygen <=> Protoporphyrinogen IX + 2 CO2 + 2 H2O (R03220, EC 1.3.3.3). Catalysed by coproporphyrinogen III oxidase: CPOX (102889499).
(7) Protoporphyrinogen IX <=> Protoporphyrin. Protoporphyrinogen IX + 3 Oxygen <=> Protoporphyrin + 3 Hydrogen peroxide (R03222, EC 1.3.3.4). Catalysed by protoporphyrinogen/coproporphyrinogen III oxidase: PPOX (102897989).
(8) Protoporphyrin <=> Heme. Protoporphyrin + Fe2+ <=> Heme + 2 H+ (R00310, EC 4.98.1.1). Catalysed by protoporphyrin/coproporphyrin ferrochelatase: FECH (102892013).

[beta-Oxidation, peroxisome, tri/dihydroxycholestanoyl-CoA => choloyl/chenodeoxycholoyl-CoA (module M00862, complete in this genome)]
(1) (25S)-3alpha,7alpha,12alpha-Trihydroxy-5beta-cholestan-26-oyl-CoA <=> (24E)-3alpha,7alpha,12alpha-Trihydroxy-5beta-cholest-24-enoyl-CoA. (25S)-3alpha,7alpha,12alpha-Trihydroxy-5beta-cholestan-26-oyl-CoA + Acceptor <=> (24E)-3alpha,7alpha,12alpha-Trihydroxy-5beta-cholest-24-enoyl-CoA + Reduced acceptor (R08735, EC 1.17.99.3). Catalysed by 3alpha,7alpha,12alpha-trihydroxy-5beta-cholestanoyl-CoA 24-hydroxylase: ACOX2 (102884254).
(2) (24E)-3alpha,7alpha,12alpha-Trihydroxy-5beta-cholest-24-enoyl-CoA <=> (24R,25R)-3alpha,7alpha,12alpha,24-Tetrahydroxy-5beta-cholestanoyl-CoA. (24R,25R)-3alpha,7alpha,12alpha,24-Tetrahydroxy-5beta-cholestanoyl-CoA <=> (24E)-3alpha,7alpha,12alpha-Trihydroxy-5beta-cholest-24-enoyl-CoA + H2O (R04813, EC 4.2.1.107). Catalysed by (3R)-3-hydroxyacyl-CoA dehydrogenase / 3a,7a,12a-trihydroxy-5b-cholest-24-enoyl-CoA hydratase / enoyl-CoA hydratase 2: HSD17B4.
(3) (24R,25R)-3alpha,7alpha,12alpha,24-Tetrahydroxy-5beta-cholestanoyl-CoA <=> 3alpha,7alpha,12alpha-Trihydroxy-5beta-24-oxocholestanoyl-CoA. (24R,25R)-3alpha,7alpha,12alpha,24-Tetrahydroxy-5beta-cholestanoyl-CoA + NAD+ <=> 3alpha,7alpha,12alpha-Trihydroxy-5beta-24-oxocholestanoyl-CoA + NADH + H+ (R04812, EC 1.1.1.-). Catalysed by (3R)-3-hydroxyacyl-CoA dehydrogenase / 3a,7a,12a-trihydroxy-5b-cholest-24-enoyl-CoA hydratase / enoyl-CoA hydratase 2: HSD17B4.
(4) 3alpha,7alpha,12alpha-Trihydroxy-5beta-24-oxocholestanoyl-CoA <=> Choloyl-CoA. Propanoyl-CoA + Choloyl-CoA <=> CoA + 3alpha,7alpha,12alpha-Trihydroxy-5beta-24-oxocholestanoyl-CoA (R03719, EC 2.3.1.176). Catalysed by sterol carrier protein 2: SCP2.
(5) New starting compound: (25S)-3alpha,7alpha-Dihydroxy-5beta-cholestanoyl-CoA <=> (24E)-3alpha,7alpha-Dihydroxy-5beta-cholest-24-enoyl-CoA. (25S)-3alpha,7alpha-Dihydroxy-5beta-cholestanoyl-CoA + Acceptor <=> (24E)-3alpha,7alpha-Dihydroxy-5beta-cholest-24-enoyl-CoA + Reduced acceptor (R08740, EC 1.17.99.3). Catalysed by 3alpha,7alpha,12alpha-trihydroxy-5beta-cholestanoyl-CoA 24-hydroxylase: ACOX2.
(6) (24E)-3alpha,7alpha-Dihydroxy-5beta-cholest-24-enoyl-CoA <=> (24R,25R)-3alpha,7alpha,24-Trihydroxy-5beta-cholestanoyl-CoA. (24E)-3alpha,7alpha-Dihydroxy-5beta-cholest-24-enoyl-CoA + H2O <=> (24R,25R)-3alpha,7alpha,24-Trihydroxy-5beta-cholestanoyl-CoA (R04809, EC 4.2.1.107). Catalysed by (3R)-3-hydroxyacyl-CoA dehydrogenase / 3a,7a,12a-trihydroxy-5b-cholest-24-enoyl-CoA hydratase / enoyl-CoA hydratase 2: HSD17B4.
(7) (24R,25R)-3alpha,7alpha,24-Trihydroxy-5beta-cholestanoyl-CoA <=> 3alpha,7alpha-Dihydroxy-5beta-24-oxocholestanoyl-CoA. (24R,25R)-3alpha,7alpha,24-Trihydroxy-5beta-cholestanoyl-CoA + NAD+ <=> 3alpha,7alpha-Dihydroxy-5beta-24-oxocholestanoyl-CoA + NADH + H+ (R04810, EC 1.1.1.-). Catalysed by (3R)-3-hydroxyacyl-CoA dehydrogenase / 3a,7a,12a-trihydroxy-5b-cholest-24-enoyl-CoA hydratase / enoyl-CoA hydratase 2: HSD17B4.
(8) 3alpha,7alpha-Dihydroxy-5beta-24-oxocholestanoyl-CoA <=> Chenodeoxycholoyl-CoA. Propanoyl-CoA + Chenodeoxycholoyl-CoA <=> CoA + 3alpha,7alpha-Dihydroxy-5beta-24-oxocholestanoyl-CoA (R04811, EC 2.3.1.176). Catalysed by sterol carrier protein 2: SCP2.

[NAD biosynthesis, tryptophan => quinolinate => NAD (module M00912, complete in this genome)]
(1) L-Tryptophan <=> L-Formylkynurenine. L-Tryptophan + Oxygen <=> L-Formylkynurenine (R00678, EC 1.13.11.11, 1.13.11.52). Catalysed by tryptophan 2,3-dioxygenase: TDO2 (102890428); indoleamine 2,3-dioxygenase: IDO2 (102878670), IDO1 (102896453).
(2) L-Formylkynurenine <=> L-Kynurenine. L-Formylkynurenine + H2O <=> Formate + L-Kynurenine (R01959, EC 3.5.1.9). Catalysed by arylformamidase: AFMID (102896867).
(3) L-Kynurenine <=> 3-Hydroxy-L-kynurenine. L-Kynurenine + Oxygen + NADPH + H+ <=> 3-Hydroxy-L-kynurenine + NADP+ + H2O (R01960, EC 1.14.13.9). Catalysed by kynurenine 3-monooxygenase: KMO (102881603).
(4) 3-Hydroxy-L-kynurenine <=> 3-Hydroxyanthranilate. 3-Hydroxy-L-kynurenine + H2O <=> 3-Hydroxyanthranilate + L-Alanine (R02668, EC 3.7.1.3). Catalysed by kynureninase: KYNU (102890266).
(5) 3-Hydroxyanthranilate <=> 2-Amino-3-carboxymuconate semialdehyde. 3-Hydroxyanthranilate + Oxygen <=> 2-Amino-3-carboxymuconate semialdehyde (R02665, EC 1.13.11.6). Catalysed by 3-hydroxyanthranilate 3,4-dioxygenase: HAAO (102895649).
(6) 2-Amino-3-carboxymuconate semialdehyde <=> Quinolinate. Quinolinate + H2O <=> 2-Amino-3-carboxymuconate semialdehyde (R04293). Non-enzymatic.
(7) Quinolinate <=> Nicotinate D-ribonucleotide. Nicotinate D-ribonucleotide + Diphosphate + CO2 <=> Quinolinate + 5-Phospho-alpha-D-ribose 1-diphosphate (R03348, EC 2.4.2.19). Catalysed by nicotinate-nucleotide pyrophosphorylase (carboxylating): QPRT (102887755).
(8) Nicotinate D-ribonucleotide <=> Deamino-NAD+. ATP + Nicotinate D-ribonucleotide <=> Diphosphate + Deamino-NAD+ (R03005, EC 2.7.7.1, 2.7.7.18). Catalysed by nicotinamide mononucleotide adenylyltransferase: NMNAT1 (102888007), NMNAT2 (102891830), NMNAT3 (102898903).
(9) Deamino-NAD+ <=> NAD+. ATP + Deamino-NAD+ + L-Glutamine + H2O <=> AMP + Diphosphate + NAD+ + L-Glutamate (R00257, EC 6.3.5.1). Catalysed by NAD+ synthase (glutamine-hydrolysing): NADSYN1 (102883645).

[C19-Steroid hormone biosynthesis (androgen backdoor pathway), pregnenolone => androsterone => dihydrotestosterone (module M00977, complete in this genome)]
(1) Pregnenolone <=> 17alpha-Hydroxypregnenolone. Pregnenolone + [Reduced NADPH---hemoprotein reductase] + Oxygen <=> 17alpha-Hydroxypregnenolone + [Oxidized NADPH---hemoprotein reductase] + H2O (R03783, EC 1.14.14.19). Catalysed by steroid 17alpha-monooxygenase / 17alpha-hydroxyprogesterone deacetylase: 102884618.
(2) 17alpha-Hydroxypregnenolone <=> 17alpha-Hydroxyprogesterone. 17alpha-Hydroxypregnenolone + NAD+ <=> 17alpha-Hydroxyprogesterone + NADH + H+ (R03327, EC 1.1.1.145, 5.3.3.1). Catalysed by 3beta-hydroxy-Delta5-steroid dehydrogenase / steroid Delta-isomerase: 102891879.
(3) 17alpha-Hydroxyprogesterone <=> 5alpha-Pregnan-17alpha-ol-3,20-dione. 5alpha-Pregnan-17alpha-ol-3,20-dione + NADP+ <=> 17alpha-Hydroxyprogesterone + NADPH + H+ (R13215, EC 1.3.1.22). Catalysed by 3-oxo-5-alpha-steroid 4-dehydrogenase 1: SRD5A1 (102889165).
(4) 5alpha-Pregnan-17alpha-ol-3,20-dione <=> 5alpha-Pregnane-3alpha,17alpha-diol-20-one. 5alpha-Pregnan-17alpha-ol-3,20-dione + NADH + H+ <=> 5alpha-Pregnane-3alpha,17alpha-diol-20-one + NAD+ (R13216, EC 1.1.1.239). Catalysed by 17beta-estradiol 17-dehydrogenase / all-trans-retinol dehydrogenase (NAD+) / 3alpha(17beta)-hydroxysteroid dehydrogenase (NAD+): HSD17B6 (102883634).
(5) 5alpha-Pregnane-3alpha,17alpha-diol-20-one <=> Androsterone. 5alpha-Pregnane-3alpha,17alpha-diol-20-one + [Reduced NADPH---hemoprotein reductase] + Oxygen <=> Androsterone + Acetate + [Oxidized NADPH---hemoprotein reductase] + H2O (R13218, EC 1.14.14.32). Catalysed by steroid 17alpha-monooxygenase / 17alpha-hydroxyprogesterone deacetylase: 102884618.
(6) Androsterone <=> Androstan-3alpha,17beta-diol. Androstan-3alpha,17beta-diol + NAD+ <=> Androsterone + NADH + H+ (R13039, EC 1.1.1.51, 1.1.1.-). Catalysed by aldo-keto reductase family 1 member C3: 102889546; hydroxysteroid 17beta dehydrogenase 11: HSD17B11 (102882454). Alternatively: Androsterone + NADPH + H+ <=> Androstan-3alpha,17beta-diol + NADP+ (R13219, EC 1.1.1.51, 1.1.1.64). Catalysed by aldo-keto reductase family 1 member C3: 102889546; testosterone 17beta-dehydrogenase (NADP+): HSD17B3 (102883847).
(7) Androstan-3alpha,17beta-diol <=> Dihydrotestosterone. Androstan-3alpha,17beta-diol + NAD+ <=> Dihydrotestosterone + NADH + H+ (R04330, EC 1.1.1.239, 1.1.1.-). Catalysed by 17beta-estradiol 17-dehydrogenase / all-trans-retinol dehydrogenase (NAD+) / 3alpha(17beta)-hydroxysteroid dehydrogenase (NAD+): HSD17B6; 11-cis-retinol dehydrogenase / 3alpha-hydroxysteroid dehydrogenase: RDH5 (102890960); retinol dehydrogenase / 3alpha-hydroxysteroid dehydrogenase: DHRS9 (102897712).

[Ubiquinone biosynthesis, eukaryotes, 4-hydroxybenzoate + polyprenyl-PP => ubiquinone (module M00128, complete in this genome)]
(1) 4-Hydroxybenzoate + all-trans-Polyprenyl diphosphate <=> 4-Hydroxy-3-polyprenylbenzoate. all-trans-Polyprenyl diphosphate + 4-Hydroxybenzoate <=> 4-Hydroxy-3-polyprenylbenzoate + Diphosphate (R05000, EC 2.5.1.39). Catalysed by 4-hydroxybenzoate polyprenyltransferase: COQ2 (102889383).
(2) 4-Hydroxy-3-polyprenylbenzoate <=> 3,4-Dihydroxy-5-polyprenylbenzoate. 4-Hydroxy-3-polyprenylbenzoate + 2 Reduced [2Fe-2S] ferredoxin + Oxygen + 2 H+ <=> 3,4-Dihydroxy-5-polyprenylbenzoate + 2 Oxidized [2Fe-2S] ferredoxin + H2O (R08770, EC 1.14.15.45). Catalysed by 4-hydroxy-3-polyprenylbenzoate 5-hydroxylase / 2-methoxy-6-polyprenylphenol 4-hydroxylase: COQ6 (102885714).
(3) 3,4-Dihydroxy-5-polyprenylbenzoate <=> 3-Methoxy-4-hydroxy-5-polyprenylbenzoate. 3,4-Dihydroxy-5-polyprenylbenzoate + S-Adenosyl-L-methionine <=> 3-Methoxy-4-hydroxy-5-polyprenylbenzoate + S-Adenosyl-L-homocysteine (R08771, EC 2.1.1.114). Catalysed by polyprenyldihydroxybenzoate methyltransferase / 3-demethylubiquinol 3-O-methyltransferase: COQ3 (102878048).
(4) 3-Methoxy-4-hydroxy-5-polyprenylbenzoate <=> 2-Polyprenyl-6-methoxyphenol. 3-Methoxy-4-hydroxy-5-polyprenylbenzoate <=> 2-Polyprenyl-6-methoxyphenol + CO2 (R08772, EC 4.1.1.130). Catalysed by 4-hydroxy-3-methoxy-5-polyprenylbenzoate decarboxylase: COQ4 (102898277).
(5) 2-Polyprenyl-6-methoxyphenol <=> 2-Methoxy-6-all-trans-polyprenyl-1,4-benzoquinol. 2-Polyprenyl-6-methoxyphenol + 2 Reduced [2Fe-2S] ferredoxin + Oxygen + 2 H+ <=> 2-Methoxy-6-all-trans-polyprenyl-1,4-benzoquinol + 2 Oxidized [2Fe-2S] ferredoxin + H2O (R13426, EC 1.14.15.46). Catalysed by 4-hydroxy-3-polyprenylbenzoate 5-hydroxylase / 2-methoxy-6-polyprenylphenol 4-hydroxylase: COQ6.
(6) 2-Methoxy-6-all-trans-polyprenyl-1,4-benzoquinol <=> 5-Methoxy-2-methyl-3-(all-trans-polyprenyl)benzene-1,4-diol. S-Adenosyl-L-methionine + 2-Methoxy-6-all-trans-polyprenyl-1,4-benzoquinol <=> S-Adenosyl-L-homocysteine + 5-Methoxy-2-methyl-3-(all-trans-polyprenyl)benzene-1,4-diol (R09737, EC 2.1.1.201). Catalysed by 2-methoxy-6-polyprenyl-1,4-benzoquinol methylase: COQ5 (102889798).
(7) 5-Methoxy-2-methyl-3-(all-trans-polyprenyl)benzene-1,4-diol => 2-Polyprenyl-3-methyl-6-methoxy-1,4-benzoquinone. Reaction R13456. No gene is listed for this step.
(8) 2-Polyprenyl-3-methyl-6-methoxy-1,4-benzoquinone <=> 2-Polyprenyl-3-methyl-5-hydroxy-6-methoxy-1,4-benzoquinone. 2-Polyprenyl-3-methyl-6-methoxy-1,4-benzoquinone + NADH + Oxygen <=> 2-Polyprenyl-3-methyl-5-hydroxy-6-methoxy-1,4-benzoquinone + NAD+ + H2O (R13408, EC 1.14.13.253). Catalysed by 3-demethoxyubiquinone 3-hydroxylase (NADH): COQ7 (102886648).
(9) 2-Polyprenyl-3-methyl-5-hydroxy-6-methoxy-1,4-benzoquinone <=> Ubiquinone. 2-Polyprenyl-3-methyl-5-hydroxy-6-methoxy-1,4-benzoquinone + S-Adenosyl-L-methionine <=> Ubiquinone + S-Adenosyl-L-homocysteine (R08781, EC 2.1.1.64). Catalysed by polyprenyldihydroxybenzoate methyltransferase / 3-demethylubiquinol 3-O-methyltransferase: COQ3.

[Ascorbate biosynthesis, animals, glucose-1P => ascorbate (module M00129, complete in this genome)]
(1) D-Glucose 1-phosphate <=> UDP-glucose. UTP + D-Glucose 1-phosphate <=> Diphosphate + UDP-glucose (R00289, EC 2.7.7.9). Catalysed by UTP--glucose-1-phosphate uridylyltransferase: UGP2 (102877886).
(2) UDP-glucose <=> UDP-glucuronate. Reaction R00286 (UGDH), as in step 1 of module M00014.
(3) UDP-glucuronate <=> beta-D-Glucuronoside. Reaction R01383 (102877913, 102878162, 102884969, 102885711, 102898696), as in step 2 of module M00014.
(4) beta-D-Glucuronoside <=> D-Glucuronate. Reaction R01478 (GUSB, KL), as in step 3 of module M00014.
(5) D-Glucuronate <=> L-Gulonate. Reaction R01481 (AKR1A1), as in step 4 of module M00014.
(6) L-Gulonate <=> L-Gulono-1,4-lactone. L-Gulono-1,4-lactone + H2O <=> L-Gulonate (R02933, EC 3.1.1.17). Catalysed by gluconolactonase: RGN (102896759).
(7) L-Gulono-1,4-lactone => Ascorbate. L-Gulono-1,4-lactone + Oxygen <=> L-xylo-Hexulonolactone + Hydrogen peroxide (R03184, EC 1.1.3.8). Catalysed by L-gulonolactone oxidase: 102892731. Then: Ascorbate <=> L-xylo-Hexulonolactone (R00647). Non-enzymatic. Alternatively: L-Gulono-1,4-lactone + Oxygen <=> Ascorbate + Hydrogen peroxide (R10053, EC 1.1.3.8). Catalysed by L-gulonolactone oxidase: 102892731.

[Tryptophan metabolism, tryptophan => kynurenine => 2-aminomuconate (module M00038, complete in this genome)]
(1) L-Tryptophan <=> L-Formylkynurenine. Reaction R00678 (TDO2, IDO2, IDO1), as in step 1 of module M00912.
(2) L-Formylkynurenine <=> L-Kynurenine. Reaction R01959 (AFMID), as in step 2 of module M00912.
(3) L-Kynurenine <=> 3-Hydroxy-L-kynurenine. Reaction R01960 (KMO), as in step 3 of module M00912.
(4) 3-Hydroxy-L-kynurenine <=> 3-Hydroxyanthranilate. Reaction R02668 (KYNU), as in step 4 of module M00912.
(5) 3-Hydroxyanthranilate <=> 2-Amino-3-carboxymuconate semialdehyde. Reaction R02665 (HAAO), as in step 5 of module M00912.
(6) 2-Amino-3-carboxymuconate semialdehyde <=> 2-Aminomuconate semialdehyde. 2-Amino-3-carboxymuconate semialdehyde <=> 2-Aminomuconate semialdehyde + CO2 (R04323, EC 4.1.1.45). Catalysed by aminocarboxymuconate-semialdehyde decarboxylase: ACMSD (102885033).
(7) 2-Aminomuconate semialdehyde <=> 2-Aminomuconate. 2-Aminomuconate semialdehyde + NAD+ + H2O <=> 2-Aminomuconate + H+ + NADH (R03889, EC 1.2.1.32). Catalysed by aminomuconate-semialdehyde dehydrogenase: ALDH8A1 (102880863).

[C5 isoprenoid biosynthesis, mevalonate pathway (module M00095, complete in this genome)]
(1) Acetyl-CoA <=> Acetoacetyl-CoA. Reaction R00238 (ACAT2, ACAT1, ACAA2, HADHB, ACAA1), as in step 28 of module M00087.
(2) Acetoacetyl-CoA + Acetyl-CoA <=> (S)-3-Hydroxy-3-methylglutaryl-CoA. (S)-3-Hydroxy-3-methylglutaryl-CoA + CoA <=> Acetyl-CoA + H2O + Acetoacetyl-CoA (R01978, EC 2.3.3.10). Catalysed by hydroxymethylglutaryl-CoA synthase: HMGCS1 (102893739).
(3) (S)-3-Hydroxy-3-methylglutaryl-CoA <=> (R)-Mevalonate. (R)-Mevalonate + CoA + 2 NADP+ <=> (S)-3-Hydroxy-3-methylglutaryl-CoA + 2 NADPH + 2 H+ (R02082, EC 1.1.1.34). Catalysed by hydroxymethylglutaryl-CoA reductase (NADPH): HMGCR (102890076).
(4) (R)-Mevalonate <=> (R)-5-Phosphomevalonate. ATP + (R)-Mevalonate <=> ADP + (R)-5-Phosphomevalonate (R02245, EC 2.7.1.36). Catalysed by mevalonate kinase: MVK (102886110).
(5) (R)-5-Phosphomevalonate <=> (R)-5-Diphosphomevalonate. ATP + (R)-5-Phosphomevalonate <=> ADP + (R)-5-Diphosphomevalonate (R03245, EC 2.7.4.2). Catalysed by phosphomevalonate kinase: PMVK (102895196).
(6) (R)-5-Diphosphomevalonate <=> Isopentenyl diphosphate. ATP + (R)-5-Diphosphomevalonate <=> ADP + Orthophosphate + Isopentenyl diphosphate + CO2 (R01121, EC 4.1.1.33). Catalysed by diphosphomevalonate decarboxylase: MVD (102885410).
(7) Isopentenyl diphosphate <=> Dimethylallyl diphosphate (R01123, EC 5.3.3.2). Catalysed by isopentenyl-diphosphate Delta-isomerase: 102891875.

[Steroid hormone biosynthesis, cholesterol => pregnenolone => progesterone (module M00107, complete in this genome)]
(1) Cholesterol <=> 20alpha-Hydroxycholesterol. Cholesterol + Oxygen + 2 H+ + 2 Reduced adrenal ferredoxin <=> 20alpha-Hydroxycholesterol + H2O + 2 Oxidized adrenal ferredoxin (R01454, EC 1.14.15.6). Catalysed by cholesterol monooxygenase (side-chain-cleaving): 102894190.
(2) 20alpha-Hydroxycholesterol <=> 20alpha,22beta-Dihydroxycholesterol. 20alpha-Hydroxycholesterol + Oxygen + 2 Reduced adrenal ferredoxin + 2 H+ <=> 20alpha,22beta-Dihydroxycholesterol + H2O + 2 Oxidized adrenal ferredoxin (R04854, EC 1.14.15.6). Catalysed by cholesterol monooxygenase (side-chain-cleaving): 102894190.
(3) From the substrate of step 1: Cholesterol <=> 22(R)-Hydroxycholesterol. Cholesterol + Oxygen + 2 Reduced adrenal ferredoxin + 2 H+ <=> 22(R)-Hydroxycholesterol + H2O + 2 Oxidized adrenal ferredoxin (R02723, EC 1.14.15.6). Catalysed by cholesterol monooxygenase (side-chain-cleaving): 102894190.
(4) 22(R)-Hydroxycholesterol <=> 20alpha,22beta-Dihydroxycholesterol. 22(R)-Hydroxycholesterol + Oxygen + 2 Reduced adrenal ferredoxin + 2 H+ <=> 20alpha,22beta-Dihydroxycholesterol + H2O + 2 Oxidized adrenal ferredoxin (R04855, EC 1.14.15.6). Catalysed by cholesterol monooxygenase (side-chain-cleaving): 102894190.
(5) 20alpha,22beta-Dihydroxycholesterol <=> Pregnenolone. 20alpha,22beta-Dihydroxycholesterol + Oxygen + 2 Reduced adrenal ferredoxin + 2 H+ <=> 4-Methylpentanal + Pregnenolone + 2 H2O + 2 Oxidized adrenal ferredoxin (R03933, EC 1.14.15.6). Catalysed by cholesterol monooxygenase (side-chain-cleaving): 102894190.
(6) Pregnenolone <=> Progesterone. Pregnenolone + NAD+ <=> Progesterone + NADH + H+ (R02216, EC 1.1.1.145, 5.3.3.1). Catalysed by 3beta-hydroxy-Delta5-steroid dehydrogenase / steroid Delta-isomerase: 102891879.

[C19/C18-Steroid hormone biosynthesis, pregnenolone => androstenedione => estrone (module M00110, complete in this genome)]
(1) Pregnenolone <=> 17alpha-Hydroxypregnenolone. Reaction R03783 (102884618), as in step 1 of module M00977.
(2) 17alpha-Hydroxypregnenolone <=> Dehydroepiandrosterone. 17alpha-Hydroxypregnenolone + [Reduced NADPH---hemoprotein reductase] + Oxygen <=> Dehydroepiandrosterone + Acetate + [Oxidized NADPH---hemoprotein reductase] + H2O (R08517, EC 1.14.14.32). Catalysed by steroid 17alpha-monooxygenase / 17alpha-hydroxyprogesterone deacetylase: 102884618.
(3) Dehydroepiandrosterone <=> Androstenedione. Dehydroepiandrosterone + NAD+ <=> Androstenedione + NADH + H+ (R01837, EC 1.1.1.145, 5.3.3.1). Catalysed by 3beta-hydroxy-Delta5-steroid dehydrogenase / steroid Delta-isomerase: 102891879.
(4) Androstenedione <=> 19-Hydroxyandrost-4-ene-3,17-dione. Androstenedione + [Reduced NADPH---hemoprotein reductase] + Oxygen <=> 19-Hydroxyandrost-4-ene-3,17-dione + [Oxidized NADPH---hemoprotein reductase] + H2O (R01840, EC 1.14.14.14). Catalysed by aromatase: 102884354.
